One subsystem of AGORA2 Enterococcus faecalis TX0012, a genome-scale metabolic model of Enterococcus faecalis TX0012, version 2.01: 19 reactions and 31 genes.

reaction | equation | compartment | EC | gene rule | PMID
Methyltransferase | 5 Methyltetrahydropteroyltri L glutamate + S-Adenosyl-L-homocysteine + H+ ⇌ S-Adenosyl-L-methionine + Tetrahydropteroyltri L glutamate | cytosol | 2.1.1.- | WP_002408682.1 | -
S-adenosyl-L-methionine:S-adenosyl-L-methionine 3-amino-3-carboxypropyltransferase | 3 S-Adenosyl-L-methionine ⇌ 3 5-Methylthioadenosine + 4 H+ + Nicotianamine | cytosol | - | WP_002408655.1 or HMPREF9499_RS08890 | -
Adenosylhomocysteinase | S-Adenosyl-L-homocysteine + H2O ⇌ Adenosine + L-homocysteine | cytosol | 3.3.1.1 | HMPREF9499_RS06880 or WP_002398192.1 | -
Cystathionine Beta-Synthase | L-homocysteine + L-serine → L-cystathionine + H2O | cytosol | 4.2.1.22 | 749496.3.1127_5.peg or 749496.3.1478_8.peg | -
Cystathionine G-Lyase | L-cystathionine + H2O → 2-Oxobutanoate + L-cysteine + Ammonium | cytosol | 4.4.1.1 | HMPREF9499_RS10795 | -
O-succinylhomoserine lyase (elimination), reversible | H2O + O-Succinyl-L-homoserine ⇌ 2-Oxobutanoate + H+ + Ammonium + Succinate | cytosol | 4.2.99.9 | WP_002408417.1 | -
O-succinylhomoserine lyase reversible | L-cysteine + O-Succinyl-L-homoserine ⇌ L-cystathionine + H+ + Succinate | cytosol | 4.2.99.9 | WP_002408417.1 | -
cystathionine b-lyase | L-cystathionine + H2O → L-homocysteine + Ammonium + Pyruvate | cytosol | 4.4.1.8 | 749496.3.141_18.peg | -
3-sulfolactate bisulfite-lyase | 3-Sulfolactate ⇌ H+ + Pyruvate + Sulfite | cytosol | - | WP_002358003.1 or HMPREF9499_RS10115 | -
cysteine synthase (Thiosulfate) | O-Acetyl-L-serine + Reduced thioredoxin + thiosulfate(2-) ⇌ Acetate + L-cysteine + H+ + Sulfite + Oxidized thioredoxin | cytosol | 2.5.1.47 | WP_002408655.1 or HMPREF9499_RS08890 | -
Cysteine Desulfhydrase | L-cysteine + H2O → Hydrogen sulfide + Ammonium + Pyruvate | cytosol | 4.4.1.1 | HMPREF9499_RS10795 or (HMPREF9499_RS08140 or WP_010775516.1 or WP_002408221.1 or HMPREF9499_RS03920) | -
cysteine synthase | O-Acetyl-L-serine + Hydrogen sulfide → Acetate + L-cysteine + H+ | cytosol | 2.5.1.47 | 749496.3.1127_5.peg or 749496.3.1478_8.peg | -
L-methionine-S-oxide reductase, reversible | L-Methionine Sulfoxide + Reduced thioredoxin ⇌ H2O + L-methionine + Oxidized thioredoxin | cytosol | 1.8.4.13, 1.8.4.14 | HMPREF9499_RS08440 | -
Methionine Adenosyltransferase | ATP + H2O + L-methionine → S-Adenosyl-L-methionine + phosphate + Diphosphate | cytosol | 2.5.1.6 | HMPREF9499_RS04185 | -
S-adenosylhomocysteine nucleosidase reversible | S-Adenosyl-L-homocysteine + H2O ⇌ Adenine + S-Ribosyl-L-homocysteine | cytosol | 3.2.2.9 | HMPREF9499_RS11220 and HMPREF9499_RS11220 | -
S-ribosylhomocysteine cleavage enzyme | S-Ribosyl-L-homocysteine → 4,5-dihydroxy-2,3-pentanedione + L-homocysteine | cytosol | 4.4.1.21 | WP_002357960.1 or HMPREF9499_RS04900 | -
3-Mercaptolactate:NAD+ Oxidoreductase | 3-Mercaptolactate + NAD+ ⇌ H+ + 3-mercaptopyruvate + NADH | cytosol | 1.1.1.27 | WP_002355458.1 or HMPREF9499_RS06745 or HMPREF9499_RS15005 or WP_002356251.1 | -
Serine acetyltransferase (EC 2.3.1.30) | Acetyl-CoA + L-serine → O-Acetyl-L-serine + CoA | cytosol | 2.3.1.30 | 749496.3.1377_3.peg or 749496.3.511_1.peg | -
L-Serine Ammonia-Lyase Ec:4.3.1.17 | L-serine → Ammonium + Pyruvate | cytosol | 4.3.1.17 | (HMPREF9499_RS06005 or HMPREF9499_RS03240) and (HMPREF9499_RS06000 or HMPREF9499_RS03235) | -

Subsystem: Methionine and cysteine metabolism